One subsystem of bin42.fa_assembly.RAST.mdl (vicru93/Community-scale-metabolic-modelling-in-AD), a genome-scale metabolic model of an organism or community that the file does not name: 7 reactions and 16 genes.
The model file names no subsystems; reactions are grouped by the subsystem or pathway that their identifiers have in BiGG, VMH, KEGG or MetaCyc, so a group may be only a fragment of its pathway.

- deoxyribose-1-phosphate <=> deoxyribose-5-phosphate in the cytosol. 2-Deoxy-D-ribose 1-phosphate 1,5-phosphomutase (EC 5.4.2.7), encoded by bin42.fa_assembly.RAST.CDS.1515_mRNA and bin42.fa_assembly.RAST.CDS.1515.
- deoxyribose-5-phosphate <=> Acetaldehyde + Glyceraldehyde3-phosphate in the cytosol. 2-deoxy-D-ribose-5-phosphate acetaldehyde-lyase (D-glyceraldehyde-3-phosphate-forming) (EC 4.1.2.4), encoded by bin42.fa_assembly.RAST.CDS.116_mRNA and bin42.fa_assembly.RAST.CDS.116.
- Glyceraldehyde3-phosphate + Sedoheptulose7-phosphate <=> ribose-5-phosphate + D-Xylulose5-phosphate in the cytosol. Sedoheptulose-7-phosphate:D-glyceraldehyde-3-phosphate glycolaldehyde transferase (EC 2.2.1.1), encoded by (bin42.fa_assembly.RAST.CDS.1120 and bin42.fa_assembly.RAST.CDS.1120_mRNA) or (bin42.fa_assembly.RAST.CDS.703 and bin42.fa_assembly.RAST.CDS.853_mRNA and bin42.fa_assembly.RAST.CDS.853 and bin42.fa_assembly.RAST.CDS.703_mRNA) or (bin42.fa_assembly.RAST.CDS.854_mRNA and bin42.fa_assembly.RAST.CDS.854).
- ribose-5-phosphate <=> D-Ribulose5-phosphate in the cytosol. D-ribose-5-phosphate aldose-ketose-isomerase (EC 5.3.1.6), encoded by bin42.fa_assembly.RAST.CDS.249_mRNA and bin42.fa_assembly.RAST.CDS.249.
- ATP + ribose-5-phosphate <=> AMP + H+ + PRPP in the cytosol. ATP:D-ribose-5-phosphate diphosphotransferase (EC 2.7.6.1), encoded by bin42.fa_assembly.RAST.CDS.702_mRNA and bin42.fa_assembly.RAST.CDS.702.
- Ribose 1-phosphate <=> ribose-5-phosphate in the cytosol. D-Ribose 1,5-phosphomutase (EC 5.4.2.2, 5.4.2.7), encoded by bin42.fa_assembly.RAST.CDS.1515_mRNA and bin42.fa_assembly.RAST.CDS.1515.
- Glyceraldehyde3-phosphate + Sedoheptulose7-phosphate => D-fructose-6-phosphate + D-Erythrose4-phosphate in the cytosol. sedoheptulose-7-phosphate:D-glyceraldehyde-3-phosphate glyceronetransferase (EC 2.2.1.2), no gene assigned.

Genes: bin42.fa_assembly.RAST.CDS.249_mRNA, bin42.fa_assembly.RAST.CDS.249, bin42.fa_assembly.RAST.CDS.1515_mRNA, bin42.fa_assembly.RAST.CDS.1515, bin42.fa_assembly.RAST.CDS.116_mRNA, bin42.fa_assembly.RAST.CDS.116, bin42.fa_assembly.RAST.CDS.702_mRNA, bin42.fa_assembly.RAST.CDS.702, bin42.fa_assembly.RAST.CDS.1120, bin42.fa_assembly.RAST.CDS.1120_mRNA, bin42.fa_assembly.RAST.CDS.703, bin42.fa_assembly.RAST.CDS.853_mRNA, bin42.fa_assembly.RAST.CDS.853, bin42.fa_assembly.RAST.CDS.703_mRNA, bin42.fa_assembly.RAST.CDS.854_mRNA, bin42.fa_assembly.RAST.CDS.854

Subsystem: Pentose phosphate pathway